faecalibacterium_taiwanense (brovolia/bacmodel): thiazole component of thiamine diphosphate biosynthesis I
Organism: Faecalibacterium taiwanense
3 reactions and 4 genes.

- H+ + Pyruvate + Glyceraldehyde3-phosphate -> CO2 + 1-deoxy-D-xylulose5-phosphate in the cytosol. 1-Deoxy-D-xylulose-5-phosphate pyruvate-lyase (carboxylating) (EC 2.2.1.7), encoded by scaffold3_size318724_232.
- L-Cysteine + a [ThiI sulfur-carrier protein]-L-cysteine -> L-Alanine + a ThiI persulfide in the cytosol. RXN-9787 (EC 2.8.1.7), encoded by scaffold1_size448814_252 or scaffold2_size492260_341 or scaffold5_size311984_100.
- 2 Reducedferredoxin + a ThiI persulfide + Adenylated-ThiS-Proteins -> AMP + 2 Oxidizedferredoxin + a [ThiI sulfur-carrier protein]-L-cysteine + C-terminal Gly-NH-CH(2)-C(O)SH residue in the cytosol. RXN-9788 (EC 2.8.1.7), encoded by scaffold1_size448814_252 or scaffold2_size492260_341 or scaffold5_size311984_100.

Genes: scaffold3_size318724_232, scaffold1_size448814_252, scaffold2_size492260_341, scaffold5_size311984_100